iFF708 (TelmaAfonso/DeYeast), a genome-scale metabolic model of Saccharomyces cerevisiae S288C: subsystems with one or two reactions

Beta-alanine metabolism
- 4-aminobutanal_C4H9NO + NAD(+)_C21H27N7O14P2 -> NADH_C21H29N7O14P2 + gamma-aminobutyrate_C4H9NO2 in the mitochondrion. Aldehyde dehydrogenase, mitochondrial 1 (EC 1.2.1.3), no gene assigned.
- (S)-lactaldehyde_C3H6O2 + NAD(+)_C21H27N7O14P2 <-> NADH_C21H29N7O14P2 + (S)-lactate_C3H6O3 in the mitochondrion. Aldehyde dehydrogenase 5, mitochondrial (EC 1.2.1.3), encoded by ALD5 [YER073W].

Arabinose metabolism
- NAD(+)_C21H27N7O14P2 + D-arabinose_C5H10O5 -> NADH_C21H29N7O14P2 + D-arabinono-1,4-lactone_C5H8O5 in the cytosol. D-arabinose dehydrogenase [NAD(P)+] heavy chain (EC 1.1.1.117), encoded by ARA1 [YBR149W].
- NADP(+)_C21H28N7O17P3 + D-arabinose_C5H10O5 -> NADPH_C21H30N7O17P3 + D-arabinono-1,4-lactone_C5H8O5 in the cytosol. D-arabinose dehydrogenase [NAD(P)+] heavy chain (EC 1.1.1.117), encoded by ARA1 [YBR149W].

Other
- 0.0036 dTMP_C10H15N2O8P + 0.0066 triglycerides_C6H5O6R3 + 0.2862 L-lysine_C6H14N2O2 + 0.2646 L-valine_C5H11NO2 + 0.0024 dCMP_C9H14N3O7P + 0.0507 L-methionine_C5H11NO2S + 0.0045 phosphatidylethanolamines_C7H12NO8PR2 + 0.8079 mannan_C6H10O5 + 0.0006 phosphatidate_C5H7O8PR2 + 0.046 GMP_C10H14N5O8P + 0.1927 L-isoleucine_C6H13NO2 + 0.2964 L-leucine_C6H13NO2 + 0.0017 phosphatidylserine_C8H12NO10PR2 + 0.0234 alpha,alpha-trehalose_C12H22O11 + 0.102 L-tyrosine_C9H11NO3 + 0.0066 L-cysteine_C3H7NO2S + 0.0599 UMP_C9H13N2O9P + 0.1339 L-phenylalanine_C9H11NO2 + 0.3018 L-glutamate_C5H9NO4 + 0.1647 L-proline_C5H9NO2 + 0.4588 L-alanine_C3H7NO2 + 59.276 ATP_C10H16N5O13P3 + 0.046 AMP_C10H14N5O7P + 0.1607 L-arginine_C6H14N4O2 + 0.0036 dAMP_C10H14N5O6P + 0.0447 CMP_C9H14N3O8P + 0.0007 ergosterol_C28H44O + 0.2975 L-aspartate_C4H7NO4 + 0.02 sulfate_H2O4S + 0.1914 L-threonine_C4H9NO3 + 0.5185 glycogen_C24H42O21 + 0.006 phosphatidylcholines_C10H19NO8PR2 + 0.1054 L-glutamine_C5H10N2O3 + 0.0024 dGMP_C10H14N5O7P + 0.0053 1-phosphatidyl-1D-myo-inositols_C11H17O13PR2 + 0.0015 zymosterol_C27H44O + 0.0284 L-tryptophan_C11H12N2O2 + 0.1854 L-serine_C3H7NO3 + 0.2904 glycine_C2H5NO2 + 0.1017 L-asparagine_C4H8N2O3 + 0.0663 L-histidine_C6H9N3O2 + 1.1348 1,3-beta-D-glucan -> 59.305 phosphate_H3O4P + biomass + 59.276 ADP_C10H15N5O10P2 in the cytosol. Biomass production, no gene assigned.

Glycerol phosphate shuttle
- sn-glycerol 3-phosphate_C3H9O6P [cytosol] -> sn-glycerol 3-phosphate_C3H9O6P [mitochondrion]. Transport of sn-glycerol 3-phosphate, mitochondrial, no gene assigned.
- glycerone phosphate_C3H7O6P [mitochondrion] -> glycerone phosphate_C3H7O6P [cytosol]. Transport of glycerone phosphate, mitochondrial, no gene assigned.

Cyanoamino acid metabolism
- alpha-aminopropiononitrile_C3H6N2 -> NH3_H3N + L-alanine_C3H7NO2 in the cytosol. Probable hydrolase NIT2 (EC 3.5.-.-), encoded by NIT2 [YJL126W].
- gamma-amino-gamma-cyanobutanoate_C5H8N2O2 -> NH3_H3N + L-glutamate_C5H9NO4 in the cytosol. Probable hydrolase NIT2 (EC 3.5.-.-), encoded by NIT2 [YJL126W].